peptidoglycan maturation (meso-diaminopimelate containing) in Stanieria cyanosphaera
Subsystem of Stanieria-Cyanosphaera (paromita98/RECONSTRUCTION-OF-GENOME-SCALE-METABOLIC-MODEL), a genome-scale metabolic model of Stanieria cyanosphaera. It holds 10 reactions and 1 gene.

- H2O + two linked disacharide pentapeptide murein units (uncrosslinked, middle of chain) <-> D-Alanine + two linked disacharide pentapeptide and tetrapeptide murein units (uncrosslinked, middle of chain) in the cytosol. murein D,D-carboxypeptidase (murein5p5p) (periplasm) (EC 3.4.16.4), encoded by NC_019748_1_2509441_2507792.
- D-Alanine + two disacharide linked murein units, tetrapeptide corsslinked tetrapeptide (A2pm->D-ala) (middle of chain) -> H2O + two disacharide linked murein units, pentapeptide crosslinked tetrapeptide (A2pm->D-ala) (middle of chain) in the cytosol. murein D,D-carboxypeptidase (murein5px4p) (periplasm) (EC 3.4.16.4), encoded by NC_019748_1_2509441_2507792.
- H2O + two disacharide linked murein units, pentapeptide crosslinked tetrapeptide (A2pm->D-ala) (middle of chain) <-> Ala-Ala + two disacharide linked murein units, tripeptide crosslinked tetrapeptide (A2pm->D-ala) (middle of chain) in the cytosol. murein L,D-carboxypeptidase (murein5px4p) (periplasm) (EC 3.4.17.13), no gene assigned.
- H2O + two linked disacharide pentapeptide murein units (uncrosslinked, middle of chain) <-> Ala-Ala + two linked disacharide pentapeptide and tripeptide murein units (uncrosslinked, middle of chain) in the cytosol. murein L,D-carboxypeptidase (murein5p5p) (periplasm) (EC 3.4.17.13), no gene assigned.
- H2O + two linked disacharide pentapeptide and tripeptide murein units (uncrosslinked, middle of chain) <-> D-Alanine + two linked disacharide tetrapeptide and tripeptide murein units (uncrosslinked, middle of chain) in the cytosol. murein D,D-carboxypeptidase (murein5p3p) (periplasm) (EC 3.4.16.4), encoded by NC_019748_1_2509441_2507792.
- D-Alanine + three disacharide linked murein units (tetrapeptide crosslinked tetrapeptide (A2pm->D-ala) & tetrapeptide corsslinked tetrapeptide (A2pm->D-ala)) (middle of chain) -> H2O + three disacharide linked murein units (pentapeptide crosslinked tetrapeptide (A2pm->D-ala) tetrapeptide corsslinked tetrapeptide (A2pm->D-ala)) (middle of chain) in the cytosol. murein D,D-carboxypeptidase (murein5px4px4p) (periplasm) (EC 3.4.16.4), encoded by NC_019748_1_2509441_2507792.
- H2O + two linked disacharide pentapeptide and tetrapeptide murein units (uncrosslinked, middle of chain) <-> D-Alanine + two linked disacharide tetrapeptide murein units (uncrosslinked, middle of chain) in the cytosol. murein D,D-carboxypeptidase (murein5p4p) (periplasm) (EC 3.4.16.4), encoded by NC_019748_1_2509441_2507792.
- H2O + two linked disacharide tetrapeptide murein units (uncrosslinked, middle of chain) <-> D-Alanine + two linked disacharide tetrapeptide and tripeptide murein units (uncrosslinked, middle of chain) in the cytosol. murein L,D-carboxypeptidase (murein4p4p) (periplasm) (EC 3.4.17.13), no gene assigned.
- H2O + two linked disacharide tetrapeptide and tripeptide murein units (uncrosslinked, middle of chain) <-> D-Alanine + two linked disacharide tripeptide murein units (uncrosslinked, middle of chain) in the cytosol. murein L,D-carboxypeptidase (murein4p3p) (periplasm) (EC 3.4.17.13), no gene assigned.
- H2O + two disacharide linked murein units, pentapeptide corsslinked tripeptide (A2pm->A2pm) (middle of chain) -> Ala-Ala + two disacharide linked murein units, tripeptide crosslinked tripeptide (A2pm->A2pm) (middle of chain) in the cytosol. murein L,D-carboxypeptidase (murein5px3p) (periplasm) (EC 3.4.17.13), no gene assigned.